pentachlorophenol degradation in an organism or community that the file does not name
Subsystem of MGYG000313261.gff (ParkinsonLab/ChickenGIT_modeling), a genome-scale metabolic model of an organism or community that the file does not name. It holds 3 reactions and 1 gene.

reaction | equation | compartment | EC | gene rule | PMID
rxn02141_c0: 3-oxoadipate:NAD+ oxidoreductase | H+ + NADH + Maleylacetate → NAD + 3-Oxoadipate | cytosol | 1.3.1.32 | MGYG000313261_28_11378_9951 | -
rxn02142_c0: 3-oxoadipate:NADP+ oxidoreductase | H+ + NADPH + Maleylacetate → NADP + 3-Oxoadipate | cytosol | 1.3.1.32 | MGYG000313261_28_11378_9951 | -
rxn16086_c0: maleylacetate reductase | H+ + NADH + 5-Methylmaleylacetate → NAD + 2-Methyl-3-oxoadipate | cytosol | 1.3.1.32 | MGYG000313261_28_11378_9951 | -